L_salivarius (behzadk/ParaGEM): Transport, Outer Membrane
Organism: an organism or community that the file does not name
3 reactions and 1 gene.
The model file names no subsystems; reactions are grouped by the subsystem or pathway that their identifiers have in BiGG, VMH, KEGG or MetaCyc, so a group may be only a fragment of its pathway.

1. Benzyl alcohol transport via diffusion (extraorganism to periplasm)
   Benzyl alcohol [periplasm] <=> Benzyl alcohol [extracellular space]

2. Guanine transport via diffusion (extracellular to periplasm)
   Guanine [extracellular space] <=> Guanine [periplasm]

3. 4-hydroxyphenylacetate transport via diffusion (extracellular to periplasm)
   4-Hydroxyphenylacetate [extracellular space] <=> 4-Hydroxyphenylacetate [periplasm]
   Genes: KRM70134_1